Tyrosine metabolism in Salmonella enterica subsp. enterica serovar Typhimurium str. LT2
Subsystem of Salmonella_enterica_subsp._enterica_serovar_Typhimurium_str._LT2_SEED_model (yw595/SEED), a genome-scale metabolic model of Salmonella enterica subsp. enterica serovar Typhimurium str. LT2. It holds 9 reactions and 7 genes.
The model file names no subsystems; reactions are grouped by the subsystem or pathway that their identifiers have in BiGG, VMH, KEGG or MetaCyc, so a group may be only a fragment of its pathway.

reaction | equation | compartment | EC | gene rule | PMID
rxn01945: 4-hydroxyphenylacetate,NADH:oxygen oxidoreductase (3-hydroxylating) | NADH + O2 + H+ + 4-Hydroxyphenylacetate → H2O + NAD + Homoprotocatechuate | cytosol | 1.14.13.3 | peg.1163 | -
rxn02366: 3,4-Dihydroxyphenylacetate:oxygen 2,3-oxidoreductase (decyclizing) | O2 + Homoprotocatechuate → H+ + 5-Carboxymethyl-2-hydroxymuconic semialdehyde | cytosol | 1.13.11.15 | peg.1167 | -
rxn03055: 5-carboxymethyl-2-hydroxymuconic-semialdehyde:NAD+ oxidoreductase | H2O + NAD + 5-Carboxymethyl-2-hydroxymuconic semialdehyde ⇌ NADH + 2 H+ + 5-Carboxymethyl-2-hydroxymuconate | cytosol | 1.2.1.45 | peg.1166 | -
rxn03040: 5-Carboxymethyl-2-hydroxymuconate | 5-Carboxymethyl-2-hydroxymuconate ⇌ 5-Carboxy-2-oxohept-3-enedioate | cytosol | 5.3.3.10 | peg.1168 | -
rxn03041: 5-Oxopent-3-ene-1,2,5-tricarboxylate carboxy-lyase | H+ + 5-Carboxy-2-oxohept-3-enedioate → CO2 + 2-Hydroxyhepta-2,4-dienedioate | cytosol | 4.1.1.68 | peg.1165 | -
rxn02885 | 2-Hydroxyhepta-2,4-dienedioate → 2-Oxohept-3-enedioate | cytosol | 5.3.3.- | peg.1165 | -
rxn02883 | H2O + 2-Oxohept-3-enedioate ⇌ 2,4-Dihydroxyhept-2-enedioate | cytosol | 4.2.1.- | peg.1169 | -
rxn01203 | 2,4-Dihydroxyhept-2-enedioate → Pyruvate + 4-Oxobutanoate | cytosol | 4.1.2.- | peg.1170 | -
rxn02363: 3-Hydroxyphenylacetate,NADH:oxygen oxidoreductase (3-hydroxylating) | NADH + O2 + H+ + 3-Hydroxyphenylacetate → H2O + NAD + Homoprotocatechuate | cytosol | 1.14.13.3 | peg.1163 | -

Genes: peg.1163, peg.1165, peg.1166, peg.1167, peg.1168, peg.1169, peg.1170